The Consensus Genome-Scale Metabolic Model of Yeast (hongzhonglu/AlphaGEM): Glycerolipid metabolism (part 3 of 3)
Organism: Saccharomyces cerevisiae S288C
365 reactions and 30 genes.

reaction | equation | compartment | EC | gene rule | PMID
r_3322: PC phospholipase A2 (1-18:0, 2-18:1), lipid particle | H2O + phosphatidylcholine (1-18:0, 2-18:1) => H+ + oleate + 1-acylglycerophosphocholine (18:0) | lipid particle | 3.1.1.3 | TGL4 | 22345606
r_3323: PC phospholipase A2 (1-18:1, 2-18:1), lipid particle | H2O + phosphatidylcholine (1-18:1, 2-18:1) => H+ + oleate + 1-acylglycerophosphocholine (18:1) | lipid particle | 3.1.1.3 | TGL4 | 22345606
r_3324: PE phospholipase A2 (1-16:0, 2-16:1), lipid particle | H2O + phosphatidylethanolamine (1-16:0, 2-16:1) => H+ + palmitoleate + 1-acylglycerophosphoethanolamine (16:0) | lipid particle | 3.1.1.3 | TGL4 | 22345606
r_3312: lysoPE (1-16:0) oleoyl-CoA acyltransferase, lipid particle | oleoyl-CoA + 1-acylglycerophosphoethanolamine (16:0) => CoA + phosphatidylethanolamine (1-16:0, 2-18:1) | lipid particle | 3.1.1.3 | TGL3 | 20016004
r_3328: PE phospholipase A2 (1-16:0, 2-18:1), lipid particle | H2O + phosphatidylethanolamine (1-16:0, 2-18:1) => H+ + oleate + 1-acylglycerophosphoethanolamine (16:0) | lipid particle | 3.1.1.3 | TGL4 | 22345606
r_3325: PE phospholipase A2 (1-16:1, 2-16:1), lipid particle | H2O + phosphatidylethanolamine (1-16:1, 2-16:1) => H+ + palmitoleate + 1-acylglycerophosphoethanolamine (16:1) | lipid particle | 3.1.1.3 | TGL4 | 22345606
r_3313: lysoPE (1-16:1) oleoyl-CoA acyltransferase, lipid particle | oleoyl-CoA + 1-acylglycerophosphoethanolamine (16:1) => CoA + phosphatidylethanolamine (1-16:1, 2-18:1) | lipid particle | 3.1.1.3 | TGL3 | 20016004
r_3329: PE phospholipase A2 (1-16:1, 2-18:1), lipid particle | H2O + phosphatidylethanolamine (1-16:1, 2-18:1) => H+ + oleate + 1-acylglycerophosphoethanolamine (16:1) | lipid particle | 3.1.1.3 | TGL4 | 22345606
r_3326: PE phospholipase A2 (1-18:0, 2-16:1), lipid particle | H2O + phosphatidylethanolamine (1-18:0, 2-16:1) => H+ + palmitoleate + 1-acylglycerophosphoethanolamine (18:0) | lipid particle | 3.1.1.3 | TGL4 | 22345606
r_3314: lysoPE (1-18:0) oleoyl-CoA acyltransferase, lipid particle | oleoyl-CoA + 1-acylglycerophosphoethanolamine (18:0) => CoA + phosphatidylethanolamine (1-18:0, 2-18:1) | lipid particle | 3.1.1.3 | TGL3 | 20016004
r_3330: PE phospholipase A2 (1-18:0, 2-18:1), lipid particle | H2O + phosphatidylethanolamine (1-18:0, 2-18:1) => H+ + oleate + 1-acylglycerophosphoethanolamine (18:0) | lipid particle | 3.1.1.3 | TGL4 | 22345606
r_3327: PE phospholipase A2 (1-18:1, 2-16:1), lipid particle | H2O + phosphatidylethanolamine (1-18:1, 2-16:1) => H+ + palmitoleate + 1-acylglycerophosphoethanolamine (18:1) | lipid particle | 3.1.1.3 | TGL4 | 22345606
r_3315: lysoPE (1-18:1) oleoyl-CoA acyltransferase, lipid particle | oleoyl-CoA + 1-acylglycerophosphoethanolamine (18:1) => CoA + phosphatidylethanolamine (1-18:1, 2-18:1) | lipid particle | 3.1.1.3 | TGL3 | 20016004
r_3331: PE phospholipase A2 (1-18:1, 2-18:1), lipid particle | H2O + phosphatidylethanolamine (1-18:1, 2-18:1) => H+ + oleate + 1-acylglycerophosphoethanolamine (18:1) | lipid particle | 3.1.1.3 | TGL4 | 22345606
r_4277: acyl-CoA:sn-glycerol-3-phosphate 1-O-acyltransferase | Acyl-CoA + 1-acyl-sn-glycerol 3-phosphate <=> CoA + 1,2-diacyl-sn-glycerol 3-phosphate | endoplasmic reticulum | 2.3.1.51 | ICT1 or LOA1 | -
rhea_30783_c: D-Glyceraldehyde:NAD+ oxidoreductase | D-glyceraldehyde + H2O + NAD <=> 2 H+ + NADH + D-Glycerate | cytoplasm | 1.2.1.3 | HFD1 | -
rhea_13105_c: Glycerol-2-phosphate phosphohydrolase | H2O + glycerol 2-phosphate(2-) => glycerol + phosphate | cytoplasm | 3.1.3.19 | - | -
rhea_11476_c: glycerol-1-phosphate phosphohydrolase | H2O + glycerol 1-phosphate => glycerol + phosphate | cytoplasm | - | GPP1 or GPP2 | -
r_2352: PA phosphatase (1-16:0, 2-16:1), vacuolar membrane | phosphatidate (1-16:0, 2-16:1) + H2O => phosphate + diglyceride (1-16:0, 2-16:1) + 2 H+ | vacuolar membrane | 3.1.3.4, 3.1.3.81 | DPP1 | 22345606
r_2353: PA phosphatase (1-16:0, 2-18:1), vacuolar membrane | H2O + phosphatidate (1-16:0, 2-18:1) => phosphate + diglyceride (1-16:0, 2-18:1) + 2 H+ | vacuolar membrane | 3.1.3.4, 3.1.3.81 | DPP1 | 22345606
r_2354: PA phosphatase (1-16:1, 2-16:1), vacuolar membrane | H2O + phosphatidate (1-16:1, 2-16:1) => phosphate + diglyceride (1-16:1, 2-16:1) + 2 H+ | vacuolar membrane | 3.1.3.4, 3.1.3.81 | DPP1 | 22345606
r_2355: PA phosphatase (1-16:1, 2-18:1), vacuolar membrane | H2O + phosphatidate (1-16:1, 2-18:1) => phosphate + diglyceride (1-16:1, 2-18:1) + 2 H+ | vacuolar membrane | 3.1.3.4, 3.1.3.81 | DPP1 | 22345606
r_2356: PA phosphatase (1-18:0, 2-16:1), vacuolar membrane | H2O + phosphatidate (1-18:0, 2-16:1) => phosphate + diglyceride (1-18:0, 2-16:1) + 2 H+ | vacuolar membrane | 3.1.3.4, 3.1.3.81 | DPP1 | 22345606
r_2357: PA phosphatase (1-18:0, 2-18:1), vacuolar membrane | H2O + phosphatidate (1-18:0, 2-18:1) => phosphate + diglyceride (1-18:0, 2-18:1) + 2 H+ | vacuolar membrane | 3.1.3.4, 3.1.3.81 | DPP1 | 22345606
r_2358: PA phosphatase (1-18:1, 2-16:1), vacuolar membrane | H2O + phosphatidate (1-18:1, 2-16:1) => phosphate + diglyceride (1-18:1, 2-16:1) + 2 H+ | vacuolar membrane | 3.1.3.4, 3.1.3.81 | DPP1 | 22345606
r_2359: PA phosphatase (1-18:1, 2-18:1), vacuolar membrane | H2O + phosphatidate (1-18:1, 2-18:1) => phosphate + diglyceride (1-18:1, 2-18:1) + 2 H+ | vacuolar membrane | 3.1.3.4, 3.1.3.81 | DPP1 | 22345606
r_2360: PA phosphatase (1-16:0, 2-16:1), Golgi membrane | phosphatidate (1-16:0, 2-16:1) + H2O => phosphate + diglyceride (1-16:0, 2-16:1) + 2 H+ | Golgi membrane | 3.1.3.-, 3.1.3.4 | LPP1 | 22345606
r_2361: PA phosphatase (1-16:0, 2-18:1), Golgi membrane | H2O + phosphatidate (1-16:0, 2-18:1) => phosphate + diglyceride (1-16:0, 2-18:1) + 2 H+ | Golgi membrane | 3.1.3.-, 3.1.3.4 | LPP1 | 22345606
r_2362: PA phosphatase (1-16:1, 2-16:1), Golgi membrane | H2O + phosphatidate (1-16:1, 2-16:1) => phosphate + diglyceride (1-16:1, 2-16:1) + 2 H+ | Golgi membrane | 3.1.3.-, 3.1.3.4 | LPP1 | 22345606
r_2363: PA phosphatase (1-16:1, 2-18:1), Golgi membrane | H2O + phosphatidate (1-16:1, 2-18:1) => phosphate + diglyceride (1-16:1, 2-18:1) + 2 H+ | Golgi membrane | 3.1.3.-, 3.1.3.4 | LPP1 | 22345606
r_2364: PA phosphatase (1-18:0, 2-16:1), Golgi membrane | H2O + phosphatidate (1-18:0, 2-16:1) => phosphate + diglyceride (1-18:0, 2-16:1) + 2 H+ | Golgi membrane | 3.1.3.-, 3.1.3.4 | LPP1 | 22345606
r_2365: PA phosphatase (1-18:0, 2-18:1), Golgi membrane | H2O + phosphatidate (1-18:0, 2-18:1) => phosphate + diglyceride (1-18:0, 2-18:1) + 2 H+ | Golgi membrane | 3.1.3.-, 3.1.3.4 | LPP1 | 22345606
r_2366: PA phosphatase (1-18:1, 2-16:1), Golgi membrane | H2O + phosphatidate (1-18:1, 2-16:1) => phosphate + diglyceride (1-18:1, 2-16:1) + 2 H+ | Golgi membrane | 3.1.3.-, 3.1.3.4 | LPP1 | 22345606
r_2367: PA phosphatase (1-18:1, 2-18:1), Golgi membrane | H2O + phosphatidate (1-18:1, 2-18:1) => phosphate + diglyceride (1-18:1, 2-18:1) + 2 H+ | Golgi membrane | 3.1.3.-, 3.1.3.4 | LPP1 | 22345606
r_2400: diacylglycerol acyltransferase (1-16:0, 2-16:1, 3-16:0), lipid particle | palmitoyl-CoA + diglyceride (1-16:0, 2-16:1) => CoA + triglyceride (1-16:0, 2-16:1, 3-16:0) | lipid particle | 2.3.1.20, 2.3.1.22 | DGA1 | 22345606
r_3264: TAG lipase (1-16:0, 2-16:1, 3-16:0), lipid particle | triglyceride (1-16:0, 2-16:1, 3-16:0) + H2O => H+ + palmitate + diglyceride (1-16:0, 2-16:1) | lipid particle | 3.1.1.-, 3.1.1.3 | LDH1 or TGL4 or TGL3 or TGL5 or ATG15 | 22345606
r_2408: diacylglycerol acyltransferase (1-16:0, 2-16:1, 3-16:1), lipid particle | palmitoleoyl-CoA(4-) + diglyceride (1-16:0, 2-16:1) => CoA + triglyceride (1-16:0, 2-16:1, 3-16:1) | lipid particle | 2.3.1.20, 2.3.1.22 | DGA1 | 22345606
r_3265: TAG lipase (1-16:0, 2-16:1, 3-16:1), lipid particle | triglyceride (1-16:0, 2-16:1, 3-16:1) + H2O => H+ + palmitoleate + diglyceride (1-16:0, 2-16:1) | lipid particle | 3.1.1.-, 3.1.1.3 | LDH1 or TGL4 or TGL3 or TGL5 | 22345606
r_2416: diacylglycerol acyltransferase (1-16:0, 2-16:1, 3-18:0), lipid particle | stearoyl-CoA + diglyceride (1-16:0, 2-16:1) => CoA + triglyceride (1-16:0, 2-16:1, 3-18:0) | lipid particle | 2.3.1.20, 2.3.1.22 | DGA1 | 22345606
r_3266: TAG lipase (1-16:0, 2-16:1, 3-18:0), lipid particle | triglyceride (1-16:0, 2-16:1, 3-18:0) + H2O => H+ + stearate + diglyceride (1-16:0, 2-16:1) | lipid particle | 3.1.1.-, 3.1.1.3 | LDH1 or TGL4 or TGL3 or TGL5 | 22345606
r_2424: diacylglycerol acyltransferase (1-16:0, 2-16:1, 3-18:1), lipid particle | oleoyl-CoA + diglyceride (1-16:0, 2-16:1) => CoA + triglyceride (1-16:0, 2-16:1, 3-18:1) | lipid particle | 2.3.1.20, 2.3.1.22 | DGA1 | 22345606
r_3267: TAG lipase (1-16:0, 2-16:1, 3-18:1), lipid particle | triglyceride (1-16:0, 2-16:1, 3-18:1) + H2O => H+ + oleate + diglyceride (1-16:0, 2-16:1) | lipid particle | 3.1.1.-, 3.1.1.3 | LDH1 or TGL4 or TGL3 or TGL5 | 22345606
r_3296: DAG lipase (1-16:0, 2-16:1), lipid particle | diglyceride (1-16:0, 2-16:1) + H2O => H+ + palmitoleate + 1-monoglyceride (16:0) | lipid particle | 3.1.1.3 | TGL3 | 22345606
r_3308: MAG lipase (1-16:0), lipid particle | H2O + 1-monoglyceride (16:0) => H+ + palmitate + glycerol | lipid particle | 3.1.1.23 | YJU3 | 22345606
r_2401: diacylglycerol acyltransferase (1-16:0, 2-18:1, 3-16:0), lipid particle | palmitoyl-CoA + diglyceride (1-16:0, 2-18:1) => CoA + triglyceride (1-16:0, 2-18:1, 3-16:0) | lipid particle | 2.3.1.20, 2.3.1.22 | DGA1 | 22345606
r_3280: TAG lipase (1-16:0, 2-18:1, 3-16:0), lipid particle | triglyceride (1-16:0, 2-18:1, 3-16:0) + H2O => H+ + palmitate + diglyceride (1-16:0, 2-18:1) | lipid particle | 3.1.1.-, 3.1.1.3 | LDH1 or TGL4 or TGL3 or TGL5 | 22345606
r_2409: diacylglycerol acyltransferase (1-16:0, 2-18:1, 3-16:1), lipid particle | palmitoleoyl-CoA(4-) + diglyceride (1-16:0, 2-18:1) => CoA + triglyceride (1-16:0, 2-18:1, 3-16:1) | lipid particle | 2.3.1.20, 2.3.1.22 | DGA1 | 22345606
r_3281: TAG lipase (1-16:0, 2-18:1, 3-16:1), lipid particle | triglyceride (1-16:0, 2-18:1, 3-16:1) + H2O => H+ + palmitoleate + diglyceride (1-16:0, 2-18:1) | lipid particle | 3.1.1.-, 3.1.1.3 | LDH1 or TGL4 or TGL3 or TGL5 | 22345606
r_2417: diacylglycerol acyltransferase (1-16:0, 2-18:1, 3-18:0), lipid particle | stearoyl-CoA + diglyceride (1-16:0, 2-18:1) => CoA + triglyceride (1-16:0, 2-18:1, 3-18:0) | lipid particle | 2.3.1.20, 2.3.1.22 | DGA1 | 22345606
r_3282: TAG lipase (1-16:0, 2-18:1, 3-18:0), lipid particle | triglyceride (1-16:0, 2-18:1, 3-18:0) + H2O => H+ + stearate + diglyceride (1-16:0, 2-18:1) | lipid particle | 3.1.1.-, 3.1.1.3 | LDH1 or TGL4 or TGL3 or TGL5 | 22345606
r_2425: diacylglycerol acyltransferase (1-16:0, 2-18:1, 3-18:1), lipid particle | oleoyl-CoA + diglyceride (1-16:0, 2-18:1) => CoA + triglyceride (1-16:0, 2-18:1, 3-18:1) | lipid particle | 2.3.1.20, 2.3.1.22 | DGA1 | 22345606
r_3283: TAG lipase (1-16:0, 2-18:1, 3-18:1), lipid particle | triglyceride (1-16:0, 2-18:1, 3-18:1) + H2O => H+ + oleate + diglyceride (1-16:0, 2-18:1) | lipid particle | 3.1.1.-, 3.1.1.3 | LDH1 or TGL4 or TGL3 or TGL5 | 22345606
r_3300: DAG lipase (1-16:0, 2-18:1), lipid particle | diglyceride (1-16:0, 2-18:1) + H2O => H+ + oleate + 1-monoglyceride (16:0) | lipid particle | 3.1.1.3 | TGL3 | 22345606
r_2402: diacylglycerol acyltransferase (1-16:1, 2-16:1, 3-16:0), lipid particle | palmitoyl-CoA + diglyceride (1-16:1, 2-16:1) => CoA + triglyceride (1-16:1, 2-16:1, 3-16:0) | lipid particle | 2.3.1.20, 2.3.1.22 | DGA1 | 22345606
r_3268: TAG lipase (1-16:1, 2-16:1, 3-16:0), lipid particle | triglyceride (1-16:1, 2-16:1, 3-16:0) + H2O => H+ + palmitate + diglyceride (1-16:1, 2-16:1) | lipid particle | 3.1.1.-, 3.1.1.3 | LDH1 or TGL4 or TGL3 or TGL5 | 22345606
r_2410: diacylglycerol acyltransferase (1-16:1, 2-16:1, 3-16:1), lipid particle | palmitoleoyl-CoA(4-) + diglyceride (1-16:1, 2-16:1) => CoA + triglyceride (1-16:1, 2-16:1, 3-16:1) | lipid particle | 2.3.1.20, 2.3.1.22 | DGA1 | 22345606
r_3269: TAG lipase (1-16:1, 2-16:1, 3-16:1), lipid particle | triglyceride (1-16:1, 2-16:1, 3-16:1) + H2O => H+ + palmitoleate + diglyceride (1-16:1, 2-16:1) | lipid particle | 3.1.1.-, 3.1.1.3 | LDH1 or TGL4 or TGL3 or TGL5 | 22345606
r_2418: diacylglycerol acyltransferase (1-16:1, 2-16:1, 3-18:0), lipid particle | stearoyl-CoA + diglyceride (1-16:1, 2-16:1) => CoA + triglyceride (1-16:1, 2-16:1, 3-18:0) | lipid particle | 2.3.1.20, 2.3.1.22 | DGA1 | 22345606
r_3270: TAG lipase (1-16:1, 2-16:1, 3-18:0), lipid particle | triglyceride (1-16:1, 2-16:1, 3-18:0) + H2O => H+ + stearate + diglyceride (1-16:1, 2-16:1) | lipid particle | 3.1.1.-, 3.1.1.3 | LDH1 or TGL4 or TGL3 or TGL5 | 22345606
r_2426: diacylglycerol acyltransferase (1-16:1, 2-16:1, 3-18:1), lipid particle | oleoyl-CoA + diglyceride (1-16:1, 2-16:1) => CoA + triglyceride (1-16:1, 2-16:1, 3-18:1) | lipid particle | 2.3.1.20, 2.3.1.22 | DGA1 | 22345606
r_3271: TAG lipase (1-16:1, 2-16:1, 3-18:1), lipid particle | triglyceride (1-16:1, 2-16:1, 3-18:1) + H2O => H+ + oleate + diglyceride (1-16:1, 2-16:1) | lipid particle | 3.1.1.-, 3.1.1.3 | LDH1 or TGL4 or TGL3 or TGL5 | 22345606
r_3297: DAG lipase (1-16:1, 2-16:1), lipid particle | diglyceride (1-16:1, 2-16:1) + H2O => H+ + palmitoleate + 1-monoglyceride (16:1) | lipid particle | 3.1.1.3 | ATG15 or TGL3 | 22345606
r_3309: MAG lipase (1-16:1), lipid particle | H2O + 1-monoglyceride (16:1) => H+ + palmitoleate + glycerol | lipid particle | 3.1.1.23 | YJU3 | 22345606
r_2403: diacylglycerol acyltransferase (1-16:1, 2-18:1, 3-16:0), lipid particle | palmitoyl-CoA + diglyceride (1-16:1, 2-18:1) => CoA + triglyceride (1-16:1, 2-18:1, 3-16:0) | lipid particle | 2.3.1.20, 2.3.1.22 | DGA1 | 22345606
r_3284: TAG lipase (1-16:1, 2-18:1, 3-16:0), lipid particle | triglyceride (1-16:1, 2-18:1, 3-16:0) + H2O => H+ + palmitate + diglyceride (1-16:1, 2-18:1) | lipid particle | 3.1.1.-, 3.1.1.3 | LDH1 or TGL4 or TGL3 or TGL5 | 22345606
r_2411: diacylglycerol acyltransferase (1-16:1, 2-18:1, 3-16:1), lipid particle | palmitoleoyl-CoA(4-) + diglyceride (1-16:1, 2-18:1) => CoA + triglyceride (1-16:1, 2-18:1, 3-16:1) | lipid particle | 2.3.1.20, 2.3.1.22 | DGA1 | 22345606
r_3285: TAG lipase (1-16:1, 2-18:1, 3-16:1), lipid particle | triglyceride (1-16:1, 2-18:1, 3-16:1) + H2O => H+ + palmitoleate + diglyceride (1-16:1, 2-18:1) | lipid particle | 3.1.1.-, 3.1.1.3 | LDH1 or TGL4 or TGL3 or TGL5 | 22345606
r_2419: diacylglycerol acyltransferase (1-16:1, 2-18:1, 3-18:0), lipid particle | stearoyl-CoA + diglyceride (1-16:1, 2-18:1) => CoA + triglyceride (1-16:1, 2-18:1, 3-18:0) | lipid particle | 2.3.1.20, 2.3.1.22 | DGA1 | 22345606
r_3286: TAG lipase (1-16:1, 2-18:1, 3-18:0), lipid particle | triglyceride (1-16:1, 2-18:1, 3-18:0) + H2O => H+ + stearate + diglyceride (1-16:1, 2-18:1) | lipid particle | 3.1.1.-, 3.1.1.3 | LDH1 or TGL4 or TGL3 or TGL5 | 22345606
r_2427: diacylglycerol acyltransferase (1-16:1, 2-18:1, 3-18:1), lipid particle | oleoyl-CoA + diglyceride (1-16:1, 2-18:1) => CoA + triglyceride (1-16:1, 2-18:1, 3-18:1) | lipid particle | 2.3.1.20, 2.3.1.22 | DGA1 | 22345606
r_3287: TAG lipase (1-16:1, 2-18:1, 3-18:1), lipid particle | triglyceride (1-16:1, 2-18:1, 3-18:1) + H2O => H+ + oleate + diglyceride (1-16:1, 2-18:1) | lipid particle | 3.1.1.-, 3.1.1.3 | LDH1 or TGL4 or TGL3 or TGL5 | 22345606
r_3301: DAG lipase (1-16:1, 2-18:1), lipid particle | diglyceride (1-16:1, 2-18:1) + H2O => H+ + oleate + 1-monoglyceride (16:1) | lipid particle | 3.1.1.3 | TGL3 | 22345606
r_2404: diacylglycerol acyltransferase (1-18:0, 2-16:1, 3-16:0), lipid particle | palmitoyl-CoA + diglyceride (1-18:0, 2-16:1) => CoA + triglyceride (1-18:0, 2-16:1, 3-16:0) | lipid particle | 2.3.1.20, 2.3.1.22 | DGA1 | 22345606
r_3272: TAG lipase (1-18:0, 2-16:1, 3-16:0), lipid particle | triglyceride (1-18:0, 2-16:1, 3-16:0) + H2O => H+ + palmitate + diglyceride (1-18:0, 2-16:1) | lipid particle | 3.1.1.-, 3.1.1.3 | LDH1 or TGL4 or TGL3 or TGL5 | 22345606
r_2412: diacylglycerol acyltransferase (1-18:0, 2-16:1, 3-16:1), lipid particle | palmitoleoyl-CoA(4-) + diglyceride (1-18:0, 2-16:1) => CoA + triglyceride (1-18:0, 2-16:1, 3-16:1) | lipid particle | 2.3.1.20, 2.3.1.22 | DGA1 | 22345606
r_3273: TAG lipase (1-18:0, 2-16:1, 3-16:1), lipid particle | triglyceride (1-18:0, 2-16:1, 3-16:1) + H2O => H+ + palmitoleate + diglyceride (1-18:0, 2-16:1) | lipid particle | 3.1.1.-, 3.1.1.3 | LDH1 or TGL4 or TGL3 or TGL5 | 22345606
r_2420: diacylglycerol acyltransferase (1-18:0, 2-16:1, 3-18:0), lipid particle | stearoyl-CoA + diglyceride (1-18:0, 2-16:1) => CoA + triglyceride (1-18:0, 2-16:1, 3-18:0) | lipid particle | 2.3.1.20, 2.3.1.22 | DGA1 | 22345606
r_3274: TAG lipase (1-18:0, 2-16:1, 3-18:0), lipid particle | triglyceride (1-18:0, 2-16:1, 3-18:0) + H2O => H+ + stearate + diglyceride (1-18:0, 2-16:1) | lipid particle | 3.1.1.-, 3.1.1.3 | LDH1 or TGL4 or TGL3 or TGL5 | 22345606
r_2428: diacylglycerol acyltransferase (1-18:0, 2-16:1, 3-18:1), lipid particle | oleoyl-CoA + diglyceride (1-18:0, 2-16:1) => CoA + triglyceride (1-18:0, 2-16:1, 3-18:1) | lipid particle | 2.3.1.20, 2.3.1.22 | DGA1 | 22345606
r_3275: TAG lipase (1-18:0, 2-16:1, 3-18:1), lipid particle | triglyceride (1-18:0, 2-16:1, 3-18:1) + H2O => H+ + oleate + diglyceride (1-18:0, 2-16:1) | lipid particle | 3.1.1.-, 3.1.1.3 | LDH1 or TGL4 or TGL3 or TGL5 | 22345606
r_3298: DAG lipase (1-18:0, 2-16:1), lipid particle | diglyceride (1-18:0, 2-16:1) + H2O => H+ + palmitoleate + 1-monoglyceride (18:0) | lipid particle | 3.1.1.3 | TGL3 | 22345606
r_3310: MAG lipase (1-18:0), lipid particle | H2O + 1-monoglyceride (18:0) => H+ + stearate + glycerol | lipid particle | 3.1.1.23 | YJU3 | 22345606
r_2405: diacylglycerol acyltransferase (1-18:0, 2-18:1, 3-16:0), lipid particle | palmitoyl-CoA + diglyceride (1-18:0, 2-18:1) => CoA + triglyceride (1-18:0, 2-18:1, 3-16:0) | lipid particle | 2.3.1.20, 2.3.1.22 | DGA1 | 22345606
r_3288: TAG lipase (1-18:0, 2-18:1, 3-16:0), lipid particle | triglyceride (1-18:0, 2-18:1, 3-16:0) + H2O => H+ + palmitate + diglyceride (1-18:0, 2-18:1) | lipid particle | 3.1.1.-, 3.1.1.3 | LDH1 or TGL4 or TGL3 or TGL5 | 22345606
r_2413: diacylglycerol acyltransferase (1-18:0, 2-18:1, 3-16:1), lipid particle | palmitoleoyl-CoA(4-) + diglyceride (1-18:0, 2-18:1) => CoA + triglyceride (1-18:0, 2-18:1, 3-16:1) | lipid particle | 2.3.1.20, 2.3.1.22 | DGA1 | 22345606
r_3289: TAG lipase (1-18:0, 2-18:1, 3-16:1), lipid particle | triglyceride (1-18:0, 2-18:1, 3-16:1) + H2O => H+ + palmitoleate + diglyceride (1-18:0, 2-18:1) | lipid particle | 3.1.1.-, 3.1.1.3 | LDH1 or TGL4 or TGL3 or TGL5 | 22345606
r_2421: diacylglycerol acyltransferase (1-18:0, 2-18:1, 3-18:0), lipid particle | stearoyl-CoA + diglyceride (1-18:0, 2-18:1) => CoA + triglyceride (1-18:0, 2-18:1, 3-18:0) | lipid particle | 2.3.1.20, 2.3.1.22 | DGA1 | 22345606
r_3290: TAG lipase (1-18:0, 2-18:1, 3-18:0), lipid particle | triglyceride (1-18:0, 2-18:1, 3-18:0) + H2O => H+ + stearate + diglyceride (1-18:0, 2-18:1) | lipid particle | 3.1.1.-, 3.1.1.3 | LDH1 or TGL4 or TGL3 or TGL5 | 22345606
r_2429: diacylglycerol acyltransferase (1-18:0, 2-18:1, 3-18:1), lipid particle | oleoyl-CoA + diglyceride (1-18:0, 2-18:1) => CoA + triglyceride (1-18:0, 2-18:1, 3-18:1) | lipid particle | 2.3.1.20, 2.3.1.22 | DGA1 | 22345606
r_3291: TAG lipase (1-18:0, 2-18:1, 3-18:1), lipid particle | triglyceride (1-18:0, 2-18:1, 3-18:1) + H2O => H+ + oleate + diglyceride (1-18:0, 2-18:1) | lipid particle | 3.1.1.-, 3.1.1.3 | LDH1 or TGL4 or TGL3 or TGL5 | 22345606
r_3302: DAG lipase (1-18:0, 2-18:1), lipid particle | diglyceride (1-18:0, 2-18:1) + H2O => H+ + oleate + 1-monoglyceride (18:0) | lipid particle | 3.1.1.3 | TGL3 | 22345606
r_2406: diacylglycerol acyltransferase (1-18:1, 2-16:1, 3-16:0), lipid particle | palmitoyl-CoA + diglyceride (1-18:1, 2-16:1) => CoA + triglyceride (1-18:1, 2-16:1, 3-16:0) | lipid particle | 2.3.1.20, 2.3.1.22 | DGA1 | 22345606
r_3276: TAG lipase (1-18:1, 2-16:1, 3-16:0), lipid particle | triglyceride (1-18:1, 2-16:1, 3-16:0) + H2O => H+ + palmitate + diglyceride (1-18:1, 2-16:1) | lipid particle | 3.1.1.-, 3.1.1.3 | LDH1 or TGL4 or TGL3 or TGL5 | 22345606
r_2414: diacylglycerol acyltransferase (1-18:1, 2-16:1, 3-16:1), lipid particle | palmitoleoyl-CoA(4-) + diglyceride (1-18:1, 2-16:1) => CoA + triglyceride (1-18:1, 2-16:1, 3-16:1) | lipid particle | 2.3.1.20, 2.3.1.22 | DGA1 | 22345606
r_3277: TAG lipase (1-18:1, 2-16:1, 3-16:1), lipid particle | triglyceride (1-18:1, 2-16:1, 3-16:1) + H2O => H+ + palmitoleate + diglyceride (1-18:1, 2-16:1) | lipid particle | 3.1.1.-, 3.1.1.3 | LDH1 or TGL4 or TGL3 or TGL5 | 22345606
r_2422: diacylglycerol acyltransferase (1-18:1, 2-16:1, 3-18:0), lipid particle | stearoyl-CoA + diglyceride (1-18:1, 2-16:1) => CoA + triglyceride (1-18:1, 2-16:1, 3-18:0) | lipid particle | 2.3.1.20, 2.3.1.22 | DGA1 | 22345606
r_3278: TAG lipase (1-18:1, 2-16:1, 3-18:0), lipid particle | triglyceride (1-18:1, 2-16:1, 3-18:0) + H2O => H+ + stearate + diglyceride (1-18:1, 2-16:1) | lipid particle | 3.1.1.-, 3.1.1.3 | LDH1 or TGL4 or TGL3 or TGL5 | 22345606
r_2430: diacylglycerol acyltransferase (1-18:1, 2-16:1, 3-18:1), lipid particle | oleoyl-CoA + diglyceride (1-18:1, 2-16:1) => CoA + triglyceride (1-18:1, 2-16:1, 3-18:1) | lipid particle | 2.3.1.20, 2.3.1.22 | DGA1 | 22345606
r_3279: TAG lipase (1-18:1, 2-16:1, 3-18:1), lipid particle | triglyceride (1-18:1, 2-16:1, 3-18:1) + H2O => H+ + oleate + diglyceride (1-18:1, 2-16:1) | lipid particle | 3.1.1.-, 3.1.1.3 | LDH1 or TGL4 or TGL3 or TGL5 | 22345606
r_3299: DAG lipase (1-18:1, 2-16:1), lipid particle | diglyceride (1-18:1, 2-16:1) + H2O => H+ + palmitoleate + 1-monoglyceride (18:1) | lipid particle | 3.1.1.3 | TGL3 | 22345606
r_3311: MAG lipase (1-18:1), lipid particle | H2O + 1-monoglyceride (18:1) => H+ + oleate + glycerol | lipid particle | 3.1.1.23 | YJU3 | 22345606
r_2407: diacylglycerol acyltransferase (1-18:1, 2-18:1, 3-16:0), lipid particle | palmitoyl-CoA + diglyceride (1-18:1, 2-18:1) => CoA + triglyceride (1-18:1, 2-18:1, 3-16:0) | lipid particle | 2.3.1.20, 2.3.1.22 | DGA1 | 22345606
r_3292: TAG lipase (1-18:1, 2-18:1, 3-16:0), lipid particle | triglyceride (1-18:1, 2-18:1, 3-16:0) + H2O => H+ + palmitate + diglyceride (1-18:1, 2-18:1) | lipid particle | 3.1.1.-, 3.1.1.3 | LDH1 or TGL4 or TGL3 or TGL5 | 22345606
r_2415: diacylglycerol acyltransferase (1-18:1, 2-18:1, 3-16:1), lipid particle | palmitoleoyl-CoA(4-) + diglyceride (1-18:1, 2-18:1) => CoA + triglyceride (1-18:1, 2-18:1, 3-16:1) | lipid particle | 2.3.1.20, 2.3.1.22 | DGA1 | 22345606
r_3293: TAG lipase (1-18:1, 2-18:1, 3-16:1), lipid particle | triglyceride (1-18:1, 2-18:1, 3-16:1) + H2O => H+ + palmitoleate + diglyceride (1-18:1, 2-18:1) | lipid particle | 3.1.1.-, 3.1.1.3 | LDH1 or TGL4 or TGL3 or TGL5 | 22345606
r_2423: diacylglycerol acyltransferase (1-18:1, 2-18:1, 3-18:0), lipid particle | stearoyl-CoA + diglyceride (1-18:1, 2-18:1) => CoA + triglyceride (1-18:1, 2-18:1, 3-18:0) | lipid particle | 2.3.1.20, 2.3.1.22 | DGA1 | 22345606
r_3294: TAG lipase (1-18:1, 2-18:1, 3-18:0), lipid particle | triglyceride (1-18:1, 2-18:1, 3-18:0) + H2O => H+ + stearate + diglyceride (1-18:1, 2-18:1) | lipid particle | 3.1.1.-, 3.1.1.3 | LDH1 or TGL4 or TGL3 or TGL5 | 22345606
r_2431: diacylglycerol acyltransferase (1-18:1, 2-18:1, 3-18:1), lipid particle | oleoyl-CoA + diglyceride (1-18:1, 2-18:1) => CoA + triglyceride (1-18:1, 2-18:1, 3-18:1) | lipid particle | 2.3.1.20, 2.3.1.22 | DGA1 | 22345606
r_3295: TAG lipase (1-18:1, 2-18:1, 3-18:1), lipid particle | triglyceride (1-18:1, 2-18:1, 3-18:1) + H2O => H+ + oleate + diglyceride (1-18:1, 2-18:1) | lipid particle | 3.1.1.-, 3.1.1.3 | LDH1 or TGL4 or TGL3 or TGL5 | 22345606
r_3303: DAG lipase (1-18:1, 2-18:1), lipid particle | diglyceride (1-18:1, 2-18:1) + H2O => H+ + oleate + 1-monoglyceride (18:1) | lipid particle | 3.1.1.3 | TGL3 | 22345606
r_3224: DGPP phosphatase (1-16:0, 2-16:1), vacuolar membrane | H2O + 1,2-diacylglycerol 3-diphosphate (1-16:0, 2-16:1) => phosphatidate (1-16:0, 2-16:1) + phosphate + 2 H+ | vacuolar membrane | 3.1.3.4, 3.1.3.81 | DPP1 | 22345606
r_3340: PA kinase (1-16:0, 2-16:1), vacuolar membrane | phosphatidate (1-16:0, 2-16:1) + H+ + ATP <=> ADP + 1,2-diacylglycerol 3-diphosphate (1-16:0, 2-16:1) | vacuolar membrane | - | - | -
r_3225: DGPP phosphatase (1-16:1, 2-16:1), vacuolar membrane | H2O + 1,2-diacylglycerol 3-diphosphate (1-16:1, 2-16:1) => phosphate + phosphatidate (1-16:1, 2-16:1) + 2 H+ | vacuolar membrane | 3.1.3.4, 3.1.3.81 | DPP1 | 22345606
r_3341: PA kinase (1-16:1, 2-16:1), vacuolar membrane | phosphatidate (1-16:1, 2-16:1) + H+ + ATP <=> ADP + 1,2-diacylglycerol 3-diphosphate (1-16:1, 2-16:1) | vacuolar membrane | - | - | -
r_3226: DGPP phosphatase (1-18:0, 2-16:1), vacuolar membrane | H2O + 1,2-diacylglycerol 3-diphosphate (1-18:0, 2-16:1) => phosphate + phosphatidate (1-18:0, 2-16:1) + 2 H+ | vacuolar membrane | 3.1.3.4, 3.1.3.81 | DPP1 | 22345606
r_3342: PA kinase (1-18:0, 2-16:1), vacuolar membrane | phosphatidate (1-18:0, 2-16:1) + H+ + ATP <=> ADP + 1,2-diacylglycerol 3-diphosphate (1-18:0, 2-16:1) | vacuolar membrane | - | - | -
r_3227: DGPP phosphatase (1-18:1, 2-16:1), vacuolar membrane | H2O + 1,2-diacylglycerol 3-diphosphate (1-18:1, 2-16:1) => phosphate + phosphatidate (1-18:1, 2-16:1) + 2 H+ | vacuolar membrane | 3.1.3.4, 3.1.3.81 | DPP1 | 22345606
r_3343: PA kinase (1-18:1, 2-16:1), vacuolar membrane | phosphatidate (1-18:1, 2-16:1) + H+ + ATP <=> ADP + 1,2-diacylglycerol 3-diphosphate (1-18:1, 2-16:1) | vacuolar membrane | - | - | -
r_3228: DGPP phosphatase (1-16:0, 2-18:1), vacuolar membrane | H2O + 1,2-diacylglycerol 3-diphosphate (1-16:0, 2-18:1) => phosphate + phosphatidate (1-16:0, 2-18:1) + 2 H+ | vacuolar membrane | 3.1.3.4, 3.1.3.81 | DPP1 | 22345606
r_3344: PA kinase (1-16:0, 2-18:1), vacuolar membrane | phosphatidate (1-16:0, 2-18:1) + H+ + ATP <=> ADP + 1,2-diacylglycerol 3-diphosphate (1-16:0, 2-18:1) | vacuolar membrane | - | - | -
r_3229: DGPP phosphatase (1-16:1, 2-18:1), vacuolar membrane | H2O + 1,2-diacylglycerol 3-diphosphate (1-16:1, 2-18:1) => phosphate + phosphatidate (1-16:1, 2-18:1) + 2 H+ | vacuolar membrane | 3.1.3.4, 3.1.3.81 | DPP1 | 22345606
r_3345: PA kinase (1-16:1, 2-18:1), vacuolar membrane | phosphatidate (1-16:1, 2-18:1) + H+ + ATP <=> ADP + 1,2-diacylglycerol 3-diphosphate (1-16:1, 2-18:1) | vacuolar membrane | - | - | -
r_3230: DGPP phosphatase (1-18:0, 2-18:1), vacuolar membrane | H2O + 1,2-diacylglycerol 3-diphosphate (1-18:0, 2-18:1) => phosphate + phosphatidate (1-18:0, 2-18:1) + 2 H+ | vacuolar membrane | 3.1.3.4, 3.1.3.81 | DPP1 | 22345606
r_3346: PA kinase (1-18:0, 2-18:1), vacuolar membrane | phosphatidate (1-18:0, 2-18:1) + H+ + ATP <=> ADP + 1,2-diacylglycerol 3-diphosphate (1-18:0, 2-18:1) | vacuolar membrane | - | - | -
r_3231: DGPP phosphatase (1-18:1, 2-18:1), vacuolar membrane | H2O + 1,2-diacylglycerol 3-diphosphate (1-18:1, 2-18:1) => phosphate + phosphatidate (1-18:1, 2-18:1) + 2 H+ | vacuolar membrane | 3.1.3.4, 3.1.3.81 | DPP1 | 22345606
r_3347: PA kinase (1-18:1, 2-18:1), vacuolar membrane | phosphatidate (1-18:1, 2-18:1) + H+ + ATP <=> ADP + 1,2-diacylglycerol 3-diphosphate (1-18:1, 2-18:1) | vacuolar membrane | - | - | -
r_3232: DGPP phosphatase (1-16:0, 2-16:1), Golgi membrane | H2O + 1,2-diacylglycerol 3-diphosphate (1-16:0, 2-16:1) => phosphatidate (1-16:0, 2-16:1) + phosphate + 2 H+ | Golgi membrane | 3.1.3.-, 3.1.3.4 | LPP1 | 22345606
r_3332: PA kinase (1-16:0, 2-16:1), Golgi membrane | phosphatidate (1-16:0, 2-16:1) + H+ + ATP <=> ADP + 1,2-diacylglycerol 3-diphosphate (1-16:0, 2-16:1) | Golgi membrane | - | - | -
r_3233: DGPP phosphatase (1-16:1, 2-16:1), Golgi membrane | H2O + 1,2-diacylglycerol 3-diphosphate (1-16:1, 2-16:1) => phosphate + phosphatidate (1-16:1, 2-16:1) + 2 H+ | Golgi membrane | 3.1.3.-, 3.1.3.4 | LPP1 | 22345606
r_3333: PA kinase (1-16:1, 2-16:1), Golgi membrane | phosphatidate (1-16:1, 2-16:1) + H+ + ATP <=> ADP + 1,2-diacylglycerol 3-diphosphate (1-16:1, 2-16:1) | Golgi membrane | - | - | -
r_3234: DGPP phosphatase (1-18:0, 2-16:1), Golgi membrane | H2O + 1,2-diacylglycerol 3-diphosphate (1-18:0, 2-16:1) => phosphate + phosphatidate (1-18:0, 2-16:1) + 2 H+ | Golgi membrane | 3.1.3.-, 3.1.3.4 | LPP1 | 22345606
r_3334: PA kinase (1-18:0, 2-16:1), Golgi membrane | phosphatidate (1-18:0, 2-16:1) + H+ + ATP <=> ADP + 1,2-diacylglycerol 3-diphosphate (1-18:0, 2-16:1) | Golgi membrane | - | - | -
r_3235: DGPP phosphatase (1-18:1, 2-16:1), Golgi membrane | H2O + 1,2-diacylglycerol 3-diphosphate (1-18:1, 2-16:1) => phosphate + phosphatidate (1-18:1, 2-16:1) + 2 H+ | Golgi membrane | 3.1.3.-, 3.1.3.4 | LPP1 | 22345606
r_3335: PA kinase (1-18:1, 2-16:1), Golgi membrane | phosphatidate (1-18:1, 2-16:1) + H+ + ATP <=> ADP + 1,2-diacylglycerol 3-diphosphate (1-18:1, 2-16:1) | Golgi membrane | - | - | -
r_3236: DGPP phosphatase (1-16:0, 2-18:1), Golgi membrane | H2O + 1,2-diacylglycerol 3-diphosphate (1-16:0, 2-18:1) => phosphate + phosphatidate (1-16:0, 2-18:1) + 2 H+ | Golgi membrane | 3.1.3.-, 3.1.3.4 | LPP1 | 22345606
r_3336: PA kinase (1-16:0, 2-18:1), Golgi membrane | phosphatidate (1-16:0, 2-18:1) + H+ + ATP <=> ADP + 1,2-diacylglycerol 3-diphosphate (1-16:0, 2-18:1) | Golgi membrane | - | - | -
r_3237: DGPP phosphatase (1-16:1, 2-18:1), Golgi membrane | H2O + 1,2-diacylglycerol 3-diphosphate (1-16:1, 2-18:1) => phosphate + phosphatidate (1-16:1, 2-18:1) + 2 H+ | Golgi membrane | 3.1.3.-, 3.1.3.4 | LPP1 | 22345606
r_3337: PA kinase (1-16:1, 2-18:1), Golgi membrane | phosphatidate (1-16:1, 2-18:1) + H+ + ATP <=> ADP + 1,2-diacylglycerol 3-diphosphate (1-16:1, 2-18:1) | Golgi membrane | - | - | -
r_3238: DGPP phosphatase (1-18:0, 2-18:1), Golgi membrane | H2O + 1,2-diacylglycerol 3-diphosphate (1-18:0, 2-18:1) => phosphate + phosphatidate (1-18:0, 2-18:1) + 2 H+ | Golgi membrane | 3.1.3.-, 3.1.3.4 | LPP1 | 22345606
r_3338: PA kinase (1-18:0, 2-18:1), Golgi membrane | phosphatidate (1-18:0, 2-18:1) + H+ + ATP <=> ADP + 1,2-diacylglycerol 3-diphosphate (1-18:0, 2-18:1) | Golgi membrane | - | - | -
r_3239: DGPP phosphatase (1-18:1, 2-18:1), Golgi membrane | H2O + 1,2-diacylglycerol 3-diphosphate (1-18:1, 2-18:1) => phosphate + phosphatidate (1-18:1, 2-18:1) + 2 H+ | Golgi membrane | 3.1.3.-, 3.1.3.4 | LPP1 | 22345606
r_3339: PA kinase (1-18:1, 2-18:1), Golgi membrane | phosphatidate (1-18:1, 2-18:1) + H+ + ATP <=> ADP + 1,2-diacylglycerol 3-diphosphate (1-18:1, 2-18:1) | Golgi membrane | - | - | -